Path2Models BMID000000142131: D-Alanine metabolism
Organism: Spirochaeta thermophila (strain ATCC 700085 / DSM 6578 / Z-1203)
2 reactions and 3 genes.
The model assigns no subsystems; reactions are grouped by the KEGG pathway of their KEGG reaction, so a group may be only a fragment of its pathway. Arrows are two-way because the pipeline did not curate directions.

reaction | equation | compartment | EC | gene rule | PMID
D-alanine:D-alanine ligase (ADP-forming) | H(+) + D-alanyl-D-alanine + ADP + phosphate ⇌ 2 D-alanine zwitterion + ATP | intracellular | 6.3.2.4 | Spith_0613 or Spith_1828 | -
alanine racemase | D-alanine zwitterion ⇌ L-alanine zwitterion | intracellular | 5.1.1.1 | Spith_0608 | -